Nucleotide interconversion in Enterococcus faecium 504
Subsystem of Enterococcus faecium 504 (maitevs/proyecto_redes), a genome-scale metabolic model of Enterococcus faecium 504. It holds 13 reactions and 18 genes.
The model file names no subsystems; reactions are grouped by the subsystem or pathway that their identifiers have in BiGG, VMH, KEGG or MetaCyc, so a group may be only a fragment of its pathway.

1. ATP:Deoxyguanosine 5-Phosphotransferase
   ATP-energy + Deoxyguanosine → ADP + DGMP + H+  (cytosol)
   Genes: ((WP_002317095.1 or HMPREF1347_RS07445 or WP_002376162.1 or HMPREF1347_RS07775 or HMPREF1347_RS12205) and (HMPREF1347_RS07445 or HMPREF1347_RS07775 or HMPREF1347_RS12205 or E6A31_RS02690 [WP_002293834.1])) or (HMPREF1347_RS12205 or HMPREF1347_RS07775 or E6A31_RS02690 [WP_002293834.1] or HMPREF1347_RS07445)

2. ITPcytidine 5-phosphotransferase
   Cytidine + ITP(3-) → CMP + H+ + IDP(3-)  (cytosol)
   Genes: HMPREF1347_RS15350 or cmk [WP_002294405.1]

3. ATP:dUMP Phosphotransferase
   ATP-energy + DUMP ⇌ ADP + DUDP  (cytosol)
   Genes: (WP_002287358.1 or HMPREF1347_RS10060 or WP_002318360.1 or HMPREF1347_RS14590) or WP_002318294.1

4. Adenylate kinase (dUTP)
   AMP + DUTP ⇌ ADP + DUDP  (cytosol)
   Genes: 1134805.3.1444_17.peg

5. ATP:AMP Phosphotransferase Ec:2.7.4.11
   ATP-energy + DAMP(2-) ⇌ ADP + DADP  (cytosol)
   Genes: HMPREF1347_RS10475 or E6A31_RS00440 [WP_002288690.1]

6. Adenylate kinase (dATP)
   AMP + DATP ⇌ ADP + DADP  (cytosol)
   Genes: 1134805.3.1444_17.peg

7. UTPcytidine 5-phosphotransferase
   Cytidine + UTP → CMP + H+ + UDP  (cytosol)
   Genes: HMPREF1347_RS12035 or WP_002376988.1

8. Uridine triphosphate:AMP phosphotransferase
   AMP + UTP ⇌ ADP + UDP  (cytosol)
   Genes: 1134805.3.1444_17.peg

9. Adenylate kinase (dTTP)
   AMP + DTTP ⇌ ADP + DTDP  (cytosol)
   Genes: 1134805.3.1444_17.peg

10. Adenylate kinase (CTP)
   AMP + CTP ⇌ ADP + CDP  (cytosol)
   Genes: 1134805.3.1444_17.peg

11. Adenylate kinase (dCTP)
   AMP + DCTP ⇌ ADP + DCDP  (cytosol)
   Genes: 1134805.3.1444_17.peg

12. Adenylate kinase (dGTP)
   AMP + DGTP ⇌ ADP + DGDP  (cytosol)
   Genes: 1134805.3.1444_17.peg

13. ATP:nucleoside-phosphate phosphotransferase
   ATP-energy + Nucleoside phosphate ⇌ ADP + Nucleoside diphosphate  (cytosol)
   Genes: WP_002318360.1 or HMPREF1347_RS14590 or HMPREF1347_RS10060 or WP_002287358.1

Genes: WP_002317095.1, HMPREF1347_RS07445, WP_002376162.1, HMPREF1347_RS07775, HMPREF1347_RS12205, E6A31_RS02690, HMPREF1347_RS15350, cmk, WP_002287358.1, HMPREF1347_RS10060, WP_002318360.1, HMPREF1347_RS14590, WP_002318294.1, HMPREF1347_RS10475, E6A31_RS00440, HMPREF1347_RS12035, WP_002376988.1, 1134805.3.1444_17.peg